Shewanella_frigidimarina_NCIMB_400_SEED_model (yw595/SEED): Lysine Biosynthesis DAP Pathway
Organism: Shewanella frigidimarina NCIMB 400
7 reactions and 7 genes.

- Pyruvate + L-Aspartate4-semialdehyde => 2 H2O + H+ + Dihydrodipicolinate in the cytosol. L-Aspartate-4-semialdehyde hydro-lyase (adding pyruvate and (EC 4.2.1.52), encoded by peg.1802.
- NADP + tetrahydrodipicolinate <=> NADPH + H+ + Dihydrodipicolinate in the cytosol. 2,3,4,5-Tetrahydrodipicolinate:NADP+ oxidoreductase (EC 1.3.1.26), encoded by peg.927.
- H2O + N-Succinyl-L-2,6-diaminopimelate <=> Succinate + LL-2,6-Diaminopimelate in the cytosol. N-Succinyl-LL-2,6-diaminoheptanedioate amidohydrolase (EC 3.5.1.18), encoded by peg.1697.
- LL-2,6-Diaminopimelate <=> meso-2,6-Diaminopimelate in the cytosol. LL-2,6-Diaminoheptanedioate 2-epimerase (EC 5.1.1.7), encoded by peg.427.
- H+ + meso-2,6-Diaminopimelate => CO2 + L-Lysine in the cytosol. meso-2,6-Diaminoheptanedioate carboxy-lyase (EC 4.1.1.20), encoded by peg.426.
- H2O + Succinyl-CoA + tetrahydrodipicolinate <=> CoA + N-Succinyl-L-2-amino-6-oxopimelate in the cytosol. Succinyl-CoA:2,3,4,5-tetrahydropyridine-2,6-dicarboxylate (EC 2.3.1.117), encoded by peg.1216.
- 2-Oxoglutarate + N-Succinyl-L-2,6-diaminopimelate <=> L-Glutamate + N-Succinyl-L-2-amino-6-oxopimelate in the cytosol. N-Succinyl-L-2,6-diaminoheptanedioate:2-ocoglytarate (EC 2.6.1.17), encoded by peg.3168.

Genes: peg.426, peg.427, peg.1802, peg.1697, peg.1216, peg.927, peg.3168